Pantothenate and CoA biosynthesis in Lactiplantibacillus plantarum
Subsystem of Lactobacillus plantarum strain DmCS_001 (Tjmoutinho/Lactobacillus), a genome-scale metabolic model of Lactiplantibacillus plantarum. It holds 11 reactions and 8 genes.
The model file names no subsystems; reactions are grouped by the subsystem or pathway that their identifiers have in BiGG, VMH, KEGG or MetaCyc, so a group may be only a fragment of its pathway.

1. ATP:pantothenate 4'-phosphotransferase (rxn12510_c), EC 2.7.1.33
   ATP + PAN <=> ADP + H+ + 4-phosphopantothenate  (cytosol)
   Genes: 1590_._143_._peg_._1595 or 1590_._143_._peg_._1595

2. (R)-4'-Phosphopantothenate:L-cysteine ligase (rxn09177_c), EC 6.3.2.5
   CTP + L-Cysteine + 4-phosphopantothenate => PPi + CMP + 2 H+ + (R)-4'-Phosphopantothenoyl-L-cysteine  (cytosol)
   Genes: 1590_._143_._peg_._2927

3. ATP:pantothenate 4'-phosphotransferase (rxn03047_c), EC 2.7.1.33
   ATP + N-Pantothenoylcysteine <=> ADP + H+ + (R)-4'-Phosphopantothenoyl-L-cysteine  (cytosol)
   Genes: 1590_._143_._peg_._1595

4. N-[(R)-4'-Phosphopantothenoyl]-L-cysteine carboxy-lyase (rxn02341_c), EC 4.1.1.36
   H+ + (R)-4'-Phosphopantothenoyl-L-cysteine => CO2 + Phosphopantetheine  (cytosol)
   Genes: 1590_._143_._peg_._2927 and 1590_._143_._peg_._2927

5. ATP:pantetheine-4'-phosphate adenylyltransferase (rxn02175_c), EC 2.7.7.3
   ATP + Phosphopantetheine <=> PPi + Dephospho-CoA  (cytosol)
   Genes: 1590_._143_._peg_._403

6. ATP:dephospho-CoA 3'-phosphotransferase (rxn00100_c), EC 2.7.1.24
   ATP + Dephospho-CoA => ADP + CoA + H+  (cytosol)
   Genes: 1590_._143_._peg_._1934

7. ATP:pantothenate 4'-phosphotransferase (rxn02128_c), EC 2.7.1.33, 2.7.1.34
   ATP + Pantetheine <=> ADP + H+ + Phosphopantetheine  (cytosol)
   Genes: 1590_._143_._peg_._1595

8. [Acyl-carrier-protein] 4'-pantetheine-phosphohydrolase (rxn06022_c), EC 3.1.4.14
   2 H+ + Phosphopantetheine + apo-ACP => H2O + ACP  (cytosol)

9. (R)-4'-Phosphopantothenate:L-cysteine ligase (rxn12512_c), EC 6.3.2.5, 6.3.2.51
   ATP + L-Cysteine + 4-phosphopantothenate => PPi + AMP + 2 H+ + (R)-4'-Phosphopantothenoyl-L-cysteine  (cytosol)
   Genes: 1590_._143_._peg_._2927

10. (R)-Pantoate:NADP+ 2-oxidoreductase (rxn01790_c), EC 1.1.1.169
   NADP + Pantoate <=> NADPH + H+ + 2-Dehydropantoate  (cytosol)
   Genes: (1590_._143_._peg_._1120 or 1590_._143_._peg_._2129 or 1590_._143_._peg_._561) or (1590_._143_._peg_._1120 or 1590_._143_._peg_._2129 or 1590_._143_._peg_._561)

11. 5,10-Methylenetetrahydrofolate:3-methyl-2-oxobutanoate hydroxymethyltransferase (rxn00912_c), EC 2.1.2.11
   H2O + 3-Methyl-2-oxobutanoate + 5-10-Methylenetetrahydrofolate <=> Tetrahydrofolate + 2-Dehydropantoate  (cytosol)
   Genes: 1590_._143_._peg_._622